One subsystem of AGORA2 Streptococcus agalactiae FSL C1 487, a genome-scale metabolic model of Streptococcus agalactiae FSL C1 487, version 2.01: 3 reactions and 1 gene.

1. 3-Hydroxy-OPC4-CoA :NAD+ Oxidoreductase
   3-Hydroxy-OPC4-CoA + NAD+ ⇌ 3-Oxo-OPC4-CoA + H+ + NADH  (cytosol)
   Genes: SAG0007_RS118320

2. 3-Hydroxy-OPC6-CoA:NAD+ Oxidoreductase
   3-Hydroxy-OPC6-CoA + NAD+ ⇌ 3-Oxo-OPC6-CoA + H+ + NADH  (cytosol)
   Genes: SAG0007_RS118320

3. 3-Hydroxy-OPC8-CoA:NAD+ Oxidoreductase
   3-Hydroxy-OPC8-CoA + NAD+ ⇌ 3-Oxo-OPC8-CoA + H+ + NADH  (cytosol)
   Genes: SAG0007_RS118320

Subsystem: Fatty acid biosynthesis